inositol diphosphates biosynthesis in an organism or community that the file does not name
Subsystem of metaCycRxns (SysBioChalmers/RAVEN), a genome-scale metabolic model of an organism or community that the file does not name. It holds 9 reactions.

1. ATP:1D-myo-inositol-hexakisphosphate 5-phosphotransferase (RXN-4941)
   ATP + Inositol 1,3,4,5,6-pentakisphosphate => ADP + DIPHOSPHO-1D-MYO-INOSITOL-TETRAKISPHOSPH

2. ATP:1D-myo-inositol 1,3,4,5,6-pentakisphosphate 2-phosphotransferase (RXN-7163), EC 2.7.1.158
   ATP + Inositol 1,3,4,5,6-pentakisphosphate => ADP + Phytate + H+

3. ATP:1D-myo-inositol-hexakisphosphate phosphotransferase (RXN-10972), EC 2.7.4.24
   ATP + Phytate => ADP + 1-Diphosinositol pentakisphosphate

4. ATP:1D-myo-inositol 1-diphosphate 2,3,4,5,6-pentakisphosphate 5-phosphotransferase (RXN-10974), EC 2.7.4.21, 2.7.4.24
   ATP + 1-Diphosinositol pentakisphosphate => ADP + 1,5-bis(diphospho)-1D-myo-inositol 2,3,4,6-tetrakisphosphate
   Evidence: PMID 18981179

5. RXN-10971, EC 2.7.4.21
   ATP + Phytate + H+ => ADP + 1D-myo-inositol 3-diphosphate 1,2,4,5,6-pentakisphosphate

6. RXN-10973, EC 2.7.4.24
   ATP + 1D-myo-inositol 3-diphosphate 1,2,4,5,6-pentakisphosphate => ADP + 3,5-bis(diphospho)-1D-myo-inositol 1,2,4,6-tetrakisphosphate + H+
   Evidence: PMID 18981179

7. 5-diphosphoinositol-1,2,3,4,6-pentakisphosphate synthase (2.7.1.152-RXN), EC 2.7.4.21
   ATP + Phytate => 5-PP-InsP5 + ADP

8. RXN-10979, EC 2.7.4.24
   5-PP-InsP5 + ATP => ADP + 3,5-bis(diphospho)-1D-myo-inositol 1,2,4,6-tetrakisphosphate
   Evidence: PMID 18981179

9. ATP:1D-myo-inositol-5-diphosphate-pentakisphosphate phosphotransferase (2.7.4.24-RXN), EC 2.7.4.24
   5-PP-InsP5 + ATP => ADP + 1,5-bis(diphospho)-1D-myo-inositol 2,3,4,6-tetrakisphosphate